One subsystem of 1352.8996 (emmamglass/PATHGENN), a genome-scale metabolic model of Enterococcus faecium: 7 reactions and 15 genes.
The model file names no subsystems; reactions are grouped by the subsystem or pathway that their identifiers have in BiGG, VMH, KEGG or MetaCyc, so a group may be only a fragment of its pathway.
Gene identifiers with a prefix, such as ljo:LJ_0195, appear to be sequence matches in KEGG and can belong to other species.

reaction | equation | compartment | EC | gene rule | PMID
Hexokinase | D-Glucose + ATP <-> D-glucose-6-phosphate + ADP + H+ | cytosol | 2.7.1.1, 2.7.1.2 | ljo:LJ_0195 or masw:AM586_23275 or rgu:A4W93_04245 or efc:EFAU004_01749 or ptx:ABW99_20025 or myl:C3E77_01360 | -
Myo-Inositol-1(Or 4)-Monophosphatase | Inositol 3-phosphate + H2O -> Phosphate + L-Inositol | cytosol | 3.1.3.25 | efc:EFAU004_01089 | -
myo-Inositol:NAD+ 2-oxidoreductase | L-Inositol + NAD <-> 2-Inosose + NADH + H+ | cytosol | 1.1.1.18 | efau:EFAU085_02854 or efau:EFAU085_02855 or lgn:ABM34_10290 or paen:P40081_11740 | -
Dttp:Alpha-D-Glucose-1-Phosphate Thymidylyltransferase | Glucose-1-phosphate + TTP <-> PPi + dTDPglucose | cytosol | 2.7.7.24 | efc:EFAU004_01394 | -
Dtdp-Glucose 4,6-Dehydratase | dTDPglucose -> dTDP-4-oxo-6-deoxy-D-glucose + H2O | cytosol | 4.2.1.46 | efau:EFAU085_00936 | -
dTDP-4-dehydro-6-deoxy-D-glucose 3,5-epimerase | dTDP-4-oxo-6-deoxy-D-glucose <-> dTDP-4-oxo-L-rhamnose | cytosol | 5.1.3.13 | efc:EFAU004_01393 | -
Dtdp-4-Dehydrorhamnose Reductase | dTDP-4-oxo-L-rhamnose + NADPH + H+ <-> dTDP-rhamnose + NADP | cytosol | 1.1.1.133 | efau:EFAU085_00937 | -

Subsystem: Streptomycin biosynthesis